A KEGG organism pathway
Organism: Thauera humireducens SgZ-1 (Prokaryotes > Bacteria > Betaproteobacteria > Thauera)
Genes are placed on KEGG's reference pathway by orthology. The organism may not use every step.

[Reactions]
* 1D-myo-Inositol 3-phosphate => myo-Inositol. 1D-myo-Inositol 3-phosphate + H2O <=> myo-Inositol + Orthophosphate (R01187, EC 3.1.3.25). Catalysed by myo-inositol-1(or 4)-monophosphatase: AC731_005240, AC731_009990.
* Inositol 1-phosphate => myo-Inositol. Inositol 1-phosphate + H2O <=> myo-Inositol + Orthophosphate (R01185, EC 3.1.3.25). Catalysed by myo-inositol-1(or 4)-monophosphatase: AC731_005240, AC731_009990.
* Glycerone phosphate => D-Glyceraldehyde 3-phosphate. D-Glyceraldehyde 3-phosphate <=> Glycerone phosphate (R01015, EC 5.3.1.1). Catalysed by triosephosphate isomerase (TIM): AC731_002080.
* myo-Inositol 4-phosphate => myo-Inositol. myo-Inositol 4-phosphate + H2O <=> myo-Inositol + Orthophosphate (R01186, EC 3.1.3.25). Catalysed by myo-inositol-1(or 4)-monophosphatase: AC731_005240, AC731_009990.

This pathway is Inositol phosphate metabolism - Thauera humireducens SgZ-1.
KEGG pathway thu00562
Class: Metabolism > Carbohydrate metabolism
